Path2Models BMID000000142502: Tetracycline biosynthesis
Organism: Staphylococcus aureus subsp. aureus (strain ED133)
1 reaction and 6 genes.
The model assigns no subsystems; reactions are grouped by the KEGG pathway of their KEGG reaction, so a group may be only a fragment of its pathway. Arrows are two-way because the pipeline did not curate directions.

reaction | equation | compartment | EC | gene rule | PMID
MNXR358_i: Acetyl-CoA:carbon-dioxide ligase (ADP-forming) | H(+) + malonyl-CoA(5-) + ADP + phosphate <-> acetyl-CoA(4-) + ATP + bicarbonate | intracellular | 6.4.1.2 | SAOV_1527 or SAOV_1528 or SAOV_1604 or SAOV_1605 or SAOV_1687 or SAOV_1688 | -

Genes: SAOV_1527, SAOV_1528, SAOV_1604, SAOV_1605, SAOV_1687, SAOV_1688